Model Exported from COBRA Toolbox (emilpaulitz/PCM): Carotenoid metabolism
Organism: an organism or community that the file does not name
39 reactions and 13 genes.

- 2 Geranylgeranyl_diphosphate <=> Diphosphate, Pyrophosphate + Prephytoene diphosphate in the chloroplast. geranylgeranyl-diphosphate:geranylgeranyl-diphosphate geranylgeranyltransferase (prephytoene-diphosphate-forming); 2.5.2.32 (EC 2.5.1.32, 2.5.1.148), encoded by ATCol_0_5G24300.
- Prephytoene diphosphate <=> Diphosphate, Pyrophosphate + 15-cis-Phytoene in the chloroplast. prephytoene diphosphate:geranylgeranyl-diphosphate geranylgeranyltransferase; 2.5.2.32 (EC 2.5.1.32), encoded by AT5G17230.
- 15-cis-Phytoene + 2 Plastoquinone-9 => 2 Plastoquinol-9 + 9,15,9'-tricis-zeta-Carotene in the chloroplast. 15-cis-phytoene:plastoquinone oxidoreductase (EC 1.3.5.5), encoded by ATCol_0_4G25590.
- 9,15,9'-tricis-zeta-Carotene <=> 9,9'-dicis-zeta-Carotene in the chloroplast. 9,15,9'-tricis-zeta-carotene cis-trans-isomerase (EC 5.2.1.12), encoded by At1g10830.
- Quinone + 9,9'-dicis-zeta-Carotene <=> Hydroquinone + 7,9,9'-tricis-Neurosporene in the chloroplast. 9,9'-dicis-zeta-carotene:quinone oxidoreductase (EC 1.3.5.6), encoded by ATCol_0_3G13740.
- Quinone + 7,9,9'-tricis-Neurosporene <=> Hydroquinone + 7,9,7',9'-tetracis-Lycopene in the chloroplast. 7,9,9'-tricis-neurosporene:quinone oxidoreductase (EC 1.3.5.6), encoded by ATCol_0_3G13740.
- 15-cis-Phytoene + Plastoquinone-9 => Plastoquinol-9 + 15,9'-dicis-Phytofluene in the chloroplast. 15-cis-phytoene:plastoquinone oxidoreductase (EC 1.3.5.5), encoded by ATCol_0_4G25590.
- Plastoquinone-9 + 15,9'-dicis-Phytofluene => Plastoquinol-9 + 9,15,9'-tricis-zeta-Carotene in the chloroplast. 15,9'-dicis-phytofluene:plastoquinone oxidoreductase (EC 1.3.5.5), encoded by ATCol_0_4G25590.
- Prephytoene diphosphate => Diphosphate, Pyrophosphate + all-trans-Phytoene in the chloroplast. prephytoene diphosphate:geranylgeranyl-diphosphate geranylgeranyltransferase; 2.5.2.32 (EC 2.5.1.32), encoded by ATCol_0_5G24300.
- NAD+ + all-trans-Phytoene => NADH + H+, proton + all-trans-Phytofluene in the chloroplast. 15-cis-phytoene:plastoquinone oxidoreductase (EC 1.3.5.5), encoded by ATCol_0_4G25590.
- NADH + O2, oxygen + H+, proton + all-trans-zeta-Carotene => 2 H2O, water + NAD+ + all-trans-Neurosporene in the chloroplast. zeta-Carotene, hydrogen-donor:oxygen oxidoreductase (EC 1.3.5.6, 1.3.99.30), encoded by ATCol_0_3G13740.
- O2, oxygen + 2 H+, proton + 2 Reduced ferredoxin + alpha-Carotene <=> H2O, water + 2 Oxidized ferredoxin + Zeinoxanthin in the chloroplast. alpha-carotene,reduced ferredoxin [iron-sulfur] cluster:oxygen 3-oxidoreductase (EC 1.14.15.24), encoded by ATCol_0_4G37060 or ATCol_0_5G50220.
- O2, oxygen + H+, proton + [Reduced NADPH---hemoprotein reductase] + Zeinoxanthin <=> H2O, water + [Oxidized NADPH---hemoprotein reductase] + Lutein in the chloroplast. zeinoxanthin,[reduced NADPH---hemoprotein reductase]:oxygen oxidoreductase (3-hydroxylating) (EC 1.14.14.158), encoded by ATCol_0_3G47190.
- O2, oxygen + 2 H+, proton + 2 Reduced ferredoxin + Echinenone <=> H2O, water + 2 Oxidized ferredoxin + 3'-Hydroxyechinenone in the chloroplast. echinenone,reduced ferredoxin [iron-sulfur] cluster:oxygen 3-oxidoreductase (EC 1.14.15.24), encoded by ATCol_0_4G37060 or ATCol_0_5G50220.
- O2, oxygen + 2 H+, proton + 2 Reduced ferredoxin + Echinenone <=> H2O, water + 2 Oxidized ferredoxin + 3-Hydroxyechinenone in the chloroplast. echinenone,reduced ferredoxin [iron-sulfur] cluster:oxygen 3-oxidoreductase (EC 1.14.15.24), encoded by ATCol_0_4G37060 or ATCol_0_5G50220.
- O2, oxygen + 2 H+, proton + 2 Reduced ferredoxin + 3'-Hydroxyechinenone <=> H2O, water + 2 Oxidized ferredoxin + Adonixanthin in the chloroplast. 3'-hydroxyechinenone,reduced ferredoxin [iron-sulfur] cluster:oxygen 3-oxidoreductase (EC 1.14.15.24), encoded by ATCol_0_4G37060 or ATCol_0_5G50220.
- O2, oxygen + 2 H+, proton + 2 Reduced ferredoxin + 3-Hydroxyechinenone <=> H2O, water + 2 Oxidized ferredoxin + Adonixanthin in the chloroplast. 3-hydroxyechinenone,reduced ferredoxin [iron-sulfur] cluster:oxygen 3-oxidoreductase (EC 1.14.15.24), encoded by ATCol_0_4G37060 or ATCol_0_5G50220.
- O2, oxygen + H+, proton + [Reduced NADPH---hemoprotein reductase] + alpha-Carotene <=> H2O, water + [Oxidized NADPH---hemoprotein reductase] + alpha-Cryptoxanthin in the chloroplast. alpha-carotene,[reduced NADPH---hemoprotein reductase]:oxygen oxidoreductase (3-hydroxylating) (EC 1.14.14.158), encoded by ATCol_0_3G47190.
- O2, oxygen + 2 H+, proton + 2 Reduced ferredoxin + alpha-Cryptoxanthin <=> H2O, water + 2 Oxidized ferredoxin + Lutein in the chloroplast. alpha-cryptoxanthin,reduced ferredoxin [iron-sulfur] cluster:oxygen 3-oxidoreductase (EC 1.14.15.24), encoded by ATCol_0_4G37060 or ATCol_0_5G50220.
- O2, oxygen + 2 alpha-Zeacarotene <=> 2 H2O, water + 2 delta-Carotene in the chloroplast. rxn04770, no gene assigned. GPR unknown but connects the carotenoid metabolism
- delta-Carotene => alpha-Carotene in the chloroplast. carotenoid beta-end group lyase (decyclizing); 5.5.1.19, no gene assigned.
- delta-Carotene <=> epsilon-Carotene in the chloroplast. carotenoid psi-end group lyase (decyclizing); 5.5.1.18, encoded by AT5G57030.
- NADPH + [Oxidized NADPH---hemoprotein reductase] <=> NADP+ + [Reduced NADPH---hemoprotein reductase] in the chloroplast. cytochrome P-450 reductase (EC 1.6.2.4), no gene assigned. Probably in the ER; noother way to reduce this compound was found
- NADH + O2, oxygen + H+, proton + all-trans-Neurosporene => 2 H2O, water + NAD+ + Lycopene in the chloroplast. Neurosporene, hydrogen-donor:oxygen oxidoreductase (EC 1.3.5.6, 1.3.99.30), encoded by ATCol_0_3G13740.
- Lycopene => gamma-carotene in the chloroplast. carotenoid beta-end group lyase (decyclizing) (EC 5.5.1.19), no gene assigned.
- gamma-carotene => beta-Carotene in the chloroplast. carotenoid beta-end group lyase (decyclizing) (EC 5.5.1.19), no gene assigned.
- O2, oxygen + 2 H+, proton + 2 Reduced ferredoxin + beta-Carotene => H2O, water + 2 Oxidized ferredoxin + beta-Cryptoxanthin in the chloroplast. beta-carotene,reduced ferredoxin [iron-sulfur] cluster:oxygen 3-oxidoreductase (EC 1.14.15.24), encoded by ATCol_0_4G37060 or ATCol_0_5G50220.
- O2, oxygen + 2 H+, proton + 2 Reduced ferredoxin + beta-Cryptoxanthin => H2O, water + 2 Oxidized ferredoxin + Zeaxanthin in the chloroplast. beta-cryptoxanthin,reduced ferredoxin [iron-sulfur] cluster:oxygen 3-oxidoreductase (EC 1.14.15.24), encoded by ATCol_0_4G37060 or ATCol_0_5G50220.
- O2, oxygen + 2 H+, proton + 2 Reduced ferredoxin + Zeaxanthin => H2O, water + 2 Oxidized ferredoxin + Antheraxanthin in the chloroplast. zeaxanthin,NADH:oxygen oxidoreductase (EC 1.14.15.21), encoded by ATCol_0_5G63940.
- O2, oxygen + 2 H+, proton + 2 Reduced ferredoxin + Antheraxanthin => H2O, water + 2 Oxidized ferredoxin + Violaxanthin in the chloroplast. zeaxanthin,NADH:oxygen oxidoreductase (EC 1.14.15.21), encoded by ATCol_0_5G63940.
- Ascorbate + Violaxanthin => H2O, water + Dehydroascorbate + Antheraxanthin in the chloroplast. violaxanthin:ascorbate oxidoreductase (EC 1.23.5.1), encoded by ATCol_0_1G17150.
- Ascorbate + Antheraxanthin => H2O, water + Dehydroascorbate + Zeaxanthin in the chloroplast. antheraxanthin:ascorbate oxidoreductase (EC 1.23.5.1), encoded by ATCol_0_1G17150.
- 2 O2, oxygen + 4 H+, proton + 4 Reduced ferredoxin + Zeaxanthin => 2 H2O, water + 4 Oxidized ferredoxin + Violaxanthin in the chloroplast. zeaxanthin,NADH:oxygen oxidoreductase (EC 1.14.15.21), encoded by ATCol_0_5G63940.
- 2 O2, oxygen + 4 H+, proton + 4 Reduced ferredoxin + beta-Carotene => 2 H2O, water + 4 Oxidized ferredoxin + Zeaxanthin in the chloroplast. beta-carotene,reduced ferredoxin [iron-sulfur] cluster:oxygen 3-oxidoreductase (EC 1.14.15.24), encoded by ATCol_0_4G37060 or ATCol_0_5G50220.
- Lycopene => delta-Carotene in the chloroplast. carotenoid psi-end group lyase (decyclizing); 5.5.1.18, encoded by ATCol_0_5G54300.
- all-trans-Neurosporene <=> alpha-Zeacarotene in the chloroplast. carotenoid psi-end group lyase (decyclizing); 5.5.1.18, encoded by AT5G57030.
- all-trans-Neurosporene <=> beta-Zeacarotene in the chloroplast. carotenoid beta-end group lyase (decyclizing); 5.5.1.19, encoded by AT3G10230.
- beta-Zeacarotene <=> 7,8-Dihydro-beta-carotene in the chloroplast. carotenoid beta-end group lyase (decyclizing); 5.5.1.19, encoded by AT3G10230.
- NAD+ + all-trans-Phytofluene => NADH + H+, proton + all-trans-zeta-Carotene in the chloroplast. 15-cis-phytoene:acceptor oxidoreductase (EC 1.3.5.5, 1.3.99.30), encoded by ATCol_0_4G25590.

Genes: ATCol_0_4G25590, ATCol_0_3G13740, ATCol_0_5G63940, ATCol_0_1G17150, ATCol_0_4G37060, ATCol_0_5G50220, ATCol_0_3G47190, ATCol_0_5G54300, ATCol_0_5G24300, AT5G57030, AT3G10230, At1g10830, AT5G17230